Tyrosine metabolism in Alistipes shahii WAL 8301
Subsystem of Alistipes shahii WAL 8301 (Venkateshwaran-32/microbiome_butyrate_production_research-), a genome-scale metabolic model of Alistipes shahii WAL 8301. It holds 5 reactions and 3 genes.

1. Arogenate dehydrogenase (NAD+) (L_AROND), EC 1.3.1.43
   L-Arogenate + Nicotinamide adenine dinucleotide <=> carbon dioxide + Nicotinamide adenine dinucleotide - reduced + L-tyrosine  (cytoplasm)
   Genes: 717959.3.peg.2984

2. L tyrosine phenol lyase deaminating pyruvate forming (TYRL), EC 4.1.99.19
   Water + L-tyrosine => Ammonium + Phenol + pyruvate  (cytoplasm)

3. Tyrosine Transaminase (TYRTA), EC 2.6.1.1, 2.6.1.5, 2.6.1.57, 2.6.1.9
   2-Oxoglutarate + L-tyrosine <=> 3-(4-hydroxyphenyl)pyruvate + L-glutamate(1-)  (cytoplasm)
   Genes: 717959.3.peg.1789

4. prephenate dehydrogenase (PPND), EC 1.3.1.12
   Nicotinamide adenine dinucleotide + Prephenate => 3-(4-hydroxyphenyl)pyruvate + carbon dioxide + Nicotinamide adenine dinucleotide - reduced  (cytoplasm)
   Genes: 717959.3.peg.2984

5. PrephenateNADP+ oxidoreductase(decarboxylating) (PPND2), EC 1.3.1.13
   Nicotinamide adenine dinucleotide phosphate + Prephenate => 3-(4-hydroxyphenyl)pyruvate + carbon dioxide + Nicotinamide adenine dinucleotide phosphate - reduced  (cytoplasm)
   Genes: g.3099.peg.2418

Genes: 717959.3.peg.2984, g.3099.peg.2418, 717959.3.peg.1789